# Tyrosine Biosynthesis (PW407972)

Organism: Bacteroides massiliensis
Category: Metabolic
Propagated by homology from PW000806

## Summary
Tyrosine is one of the amino acid used in protein synthesis. The tyrosine biosynthesis pathways is connected with the chorismate biosynthesis pathway. Chorismate biosynthesis produce the chorismate, which can further be converted to prephenate by T-protein. Combined with cofactor, NAD, prephenate has been further converted to 4-Hydroxyphenylpyruvic acid by T-protein with generated NADH and carbon dioxide. Tyrosine aminotransferase catalyzes 4-Hydroxyphenylpyruvic acid to tyrosine, and also converts glutamic acid to oxoglutaric acid. Tyrosine will be further catalyzed into various molecules such as 2-iminoacetate, p-Cresol, 5'Deoxyadenosine and L-Methionine; or it will be exported from cell via the lysine exporter.